DNA replication - Synechococcus sp. CBW1002
KEGG pathway synz03030
Organism: Synechococcus sp. CBW1002 (Prokaryotes > Bacteria > Cyanobacteriota > Synechococcus)
The steps and any description are KEGG's general ones. This genome's genes are matched to them by orthology.
Only part of this genome's gene assignments is listed here.
Class: Genetic Information Processing > Replication and repair

A complex network of interacting proteins and enzymes is required for DNA replication. Generally, DNA replication follows a multistep enzymatic pathway. At the DNA replication fork, a DNA helicase (DnaB or MCM complex) precedes the DNA synthetic machinery and unwinds the duplex parental DNA in cooperation with the SSB or RPA. On the leading strand, replication occurs continuously in a 5 to 3 direction, whereas on the lagging strand, DNA replication occurs discontinuously by synthesis and joining of short Okazaki fragments. In prokaryotes, the leading strand replication apparatus consists of a DNA polymerase (pol III core), a sliding clamp (beta), and a clamp loader (gamma delta complex). The DNA primase (DnaG) is needed to form RNA primers. Normally, during replication of the lagging-strand DNA template, an RNA primer is removed either by an RNase H or by the 5 to 3 exonuclease activity of DNA pol I, and the DNA ligase joins the Okazaki fragments. In eukaryotes, three DNA polymerases (alpha, delta, and epsilon) have been identified. DNA primase forms a permanent complex with DNA polymerase alpha. PCNA and RFC function as a clamp and a clamp loader. FEN 1 and RNase H1 remove the RNA from the Okazaki fragments and DNA ligase I joins the DNA.

Genes
ligA (H8F24_04400): DNA ligase (NAD+) [K01972; EC 6.5.1.2]
ligA (H8F24_17470): DNA ligase (NAD+) [K01972; EC 6.5.1.2]
dnaB (H8F24_06135): replicative DNA helicase [K02314; EC 5.6.2.3]
polA (H8F24_18220): DNA polymerase I [K02335; EC 2.7.7.7]
holA (H8F24_06575): DNA polymerase III subunit delta [K02340; EC 2.7.7.7]
